Nitrogen metabolism in an organism or community that the file does not name
Subsystem of CP032419 (sDiegoMart/coralme), a genome-scale metabolic model of an organism or community that the file does not name. It holds 13 reactions and 21 genes.
The model file names no subsystems; reactions are grouped by the subsystem or pathway that their identifiers have in BiGG, VMH, KEGG or MetaCyc, so a group may be only a fragment of its pathway.

- H2O + Agmatine -> Ammonium + H+ + N-Carbamoylputrescine in the cytosol. Agmatine deaminase (EC 3.5.3.12), encoded by G_PA14_03810 [D3880_00945].
- 2 H2O + 2 H+ + N-Carbamoylputrescine -> Ammonium + Bicarbonate + Putrescine in the cytosol. N-carbamoylputrescine amidohydrolase (EC 3.5.1.53), encoded by G_PA14_48470 [D3880_05150] or G_PA14_03830 [D3880_00950].
- H2O + Allantoin -> H+ + Allantoate in the cytosol. Allantoinase (EC 3.5.2.5), encoded by G_PA14_44830 [D3880_09455].
- ATP + Ammonium + CO2 <-> ADP + 2 H+ + Carbamoyl phosphate in the cytosol. Carbamate kinase (EC 2.7.2.2), encoded by G_PA14_68350 [D3880_21040].
- H2O + CO2 <-> Carbonic acid in the cytosol. Carboxylic acid dissociation (EC 4.2.1.1), encoded by G_PA14_01240 [D3880_00260].
- H2O + 2 H+ + (-)-Ureidoglycolate -> 2 Ammonium + CO2 + Glyoxylate in the cytosol. Ureidoglycolate hydrolase (EC 3.5.1.116, 3.5.3.19, 4.3.2.3), encoded by G_PA14_44860 [D3880_09440].
- Ubiquinol-8 [cytosol] + Nitrate [periplasm] -> H2O [periplasm] + Ubiquinone-8 [cytosol] + Nitrite [periplasm]. Nitrate reductase (Ubiquinol-8) (EC 1.7.99.4), encoded by G_PA14_49210 [PA14_49210] and G_PA14_49220 [PA14_49220] and G_PA14_49230 [PA14_49230] and G_PA14_49250 [PA14_49250] and G_PA14_49260 [PA14_49260] and G_PA14_49270 [PA14_49270].
- Ubiquinol-9 [cytosol] + Nitrate [periplasm] -> H2O [periplasm] + Nitrite [periplasm] + Ubiquinone-9 [cytosol]. Nitrate reductase (Ubiquinol-8) (EC 1.7.99.4), encoded by G_PA14_49210 [PA14_49210] and G_PA14_49220 [PA14_49220] and G_PA14_49230 [PA14_49230] and G_PA14_49250 [PA14_49250] and G_PA14_49260 [PA14_49260] and G_PA14_49270 [PA14_49270].
- 2 Ferrocytochrome c [cytosol] + Nitrous oxide [periplasm] -> H2O [periplasm] + 2 Ferricytochrome c [cytosol] + Nitrogen [periplasm]. Nitrous oxide reductase (nadh) (EC 1.7.99.6, 1.7.2.4), encoded by PA14_20200 and PA14_20190 and PA14_20180 and PA14_20170 and PA14_20150 and PA14_06740.
- 2 H+ + Nitrate + 2 Ferredoxin oxided form 2Fe 2S -> H2O + Nitrite + 2 Ferredoxin oxided form 2Fe 2S in the cytosol. Ferredoxin-nitrate reductase (EC 1.7.7.2, 1.7.99.4), encoded by G_PA14_41560 [D3880_10680].
- 2 H+ + Ferrocytochrome c + Nitrite -> H2O + Ferricytochrome c + Nitric oxide in the cytosol. Nitrite reductase (NO forming), no gene assigned.
- 2 O2 + NADH + 2 Nitric oxide -> H+ + NAD+ + 2 Nitrate in the cytosol. Nitric oxide dioxygenase (EC 1.14.12.17), encoded by G_PA14_29640 [D3880_00460].
- 2 O2 + NADPH + 2 Nitric oxide -> H+ + NADP+ + 2 Nitrate in the cytosol. Nitric oxide dioxygenase (EC 1.14.12.17), encoded by G_PA14_29640 [D3880_00460].

Genes: G_PA14_03810, G_PA14_44830, G_PA14_68350, G_PA14_48470, G_PA14_03830, G_PA14_01240, G_PA14_44860, G_PA14_49210, G_PA14_49220, G_PA14_49230, G_PA14_49250, G_PA14_49260, G_PA14_49270, G_PA14_41560, G_PA14_29640, PA14_20200, PA14_20190, PA14_20180, PA14_20170, PA14_20150, PA14_06740